Reactions with no subsystem in an organism or community that the file does not name (part 8 of 11)
Subsystem of yeast (jcapels/SLIMErpy), a genome-scale metabolic model of an organism or community that the file does not name. It holds 2253 reactions.

reaction | equation | compartment | EC | gene rule | PMID
MLCL (2-18:1, 3-16:1, 4-18:1):PC (1-16:0, 2-18:1) acyltransferase, mitochondrial membrane | monolysocardiolipin (2-18:1, 3-16:1, 4-18:1) + phosphatidylcholine (1-16:0, 2-18:1) <-> 1-acylglycerophosphocholine (16:0) + cardiolipin (1-18:1, 2-18:1, 3-16:1, 4-18:1) | mitochondrial membrane | - | - | -
MLCL (1-16:0, 2-16:1, 4-18:1):PC (1-16:0, 2-18:1) acyltransferase, mitochondrial membrane | monolysocardiolipin (1-16:0, 2-16:1, 4-18:1) + phosphatidylcholine (1-16:0, 2-18:1) <-> 1-acylglycerophosphocholine (16:0) + cardiolipin (1-16:0, 2-16:1, 3-18:1, 4-18:1) | mitochondrial membrane | - | - | -
MLCL (1-16:1, 2-16:1, 4-18:1):PC (1-16:0, 2-18:1) acyltransferase, mitochondrial membrane | monolysocardiolipin (1-16:1, 2-16:1, 4-18:1) + phosphatidylcholine (1-16:0, 2-18:1) <-> 1-acylglycerophosphocholine (16:0) + cardiolipin (1-16:1, 2-16:1, 3-18:1, 4-18:1) | mitochondrial membrane | - | - | -
MLCL (1-18:0, 2-16:1, 4-18:1):PC (1-16:0, 2-18:1) acyltransferase, mitochondrial membrane | monolysocardiolipin (1-18:0, 2-16:1, 4-18:1) + phosphatidylcholine (1-16:0, 2-18:1) <-> 1-acylglycerophosphocholine (16:0) + cardiolipin (1-18:0, 2-16:1, 3-18:1, 4-18:1) | mitochondrial membrane | - | - | -
MLCL (1-18:1, 2-16:1, 4-18:1):PC (1-16:0, 2-18:1) acyltransferase, mitochondrial membrane | monolysocardiolipin (1-18:1, 2-16:1, 4-18:1) + phosphatidylcholine (1-16:0, 2-18:1) <-> 1-acylglycerophosphocholine (16:0) + cardiolipin (1-18:1, 2-16:1, 3-18:1, 4-18:1) | mitochondrial membrane | - | - | -
MLCL (1-16:0, 2-18:1, 4-16:1):PC (1-16:0, 2-16:1) acyltransferase, mitochondrial membrane | monolysocardiolipin (1-16:0, 2-18:1, 4-16:1) + phosphatidylcholine (1-16:0, 2-16:1) <-> cardiolipin (1-16:0, 2-18:1, 3-16:1, 4-16:1) + 1-acylglycerophosphocholine (16:0) | mitochondrial membrane | - | - | -
MLCL (1-16:0, 2-18:1, 4-16:1):PC (1-16:1, 2-16:1) acyltransferase, mitochondrial membrane | monolysocardiolipin (1-16:0, 2-18:1, 4-16:1) + phosphatidylcholine (1-16:1, 2-16:1) <-> cardiolipin (1-16:0, 2-18:1, 3-16:1, 4-16:1) + 1-acylglycerophosphocholine (16:1) | mitochondrial membrane | - | - | -
MLCL (1-16:0, 2-18:1, 4-16:1):PC (1-18:1, 2-16:1) acyltransferase, mitochondrial membrane | monolysocardiolipin (1-16:0, 2-18:1, 4-16:1) + phosphatidylcholine (1-18:1, 2-16:1) <-> cardiolipin (1-16:0, 2-18:1, 3-16:1, 4-16:1) + 1-acylglycerophosphocholine (18:1) | mitochondrial membrane | - | - | -
MLCL (1-18:0, 2-16:1, 4-18:1):PC (1-18:1, 2-18:1) acyltransferase, mitochondrial membrane | monolysocardiolipin (1-18:0, 2-16:1, 4-18:1) + phosphatidylcholine (1-18:1, 2-18:1) <-> 1-acylglycerophosphocholine (18:1) + cardiolipin (1-18:0, 2-16:1, 3-18:1, 4-18:1) | mitochondrial membrane | - | - | -
MLCL (1-18:1, 2-16:1, 4-18:1):PC (1-18:1, 2-18:1) acyltransferase, mitochondrial membrane | monolysocardiolipin (1-18:1, 2-16:1, 4-18:1) + phosphatidylcholine (1-18:1, 2-18:1) <-> 1-acylglycerophosphocholine (18:1) + cardiolipin (1-18:1, 2-16:1, 3-18:1, 4-18:1) | mitochondrial membrane | - | - | -
MLCL (1-16:0, 2-18:1, 4-16:1):PC (1-18:1, 2-18:1) acyltransferase, mitochondrial membrane | monolysocardiolipin (1-16:0, 2-18:1, 4-16:1) + phosphatidylcholine (1-18:1, 2-18:1) <-> cardiolipin (1-16:0, 2-18:1, 3-18:1, 4-16:1) + 1-acylglycerophosphocholine (18:1) | mitochondrial membrane | - | - | -
CL (1-16:0, 2-18:1, 3-18:1, 4-16:1) phospholipase (1-position), mitochondrial membrane | H2O + cardiolipin (1-16:0, 2-18:1, 3-18:1, 4-16:1) -> H+ + palmitate + monolysocardiolipin (2-18:1, 3-18:1, 4-16:1) | mitochondrial membrane | - | - | -
MLCL (1-16:0, 2-18:1, 4-16:1):PC (1-16:0, 2-18:1) acyltransferase, mitochondrial membrane | monolysocardiolipin (1-16:0, 2-18:1, 4-16:1) + phosphatidylcholine (1-16:0, 2-18:1) <-> cardiolipin (1-16:0, 2-18:1, 3-18:1, 4-16:1) + 1-acylglycerophosphocholine (16:0) | mitochondrial membrane | - | - | -
MLCL (1-16:0, 2-18:1, 4-16:1):PC (1-16:1, 2-18:1) acyltransferase, mitochondrial membrane | monolysocardiolipin (1-16:0, 2-18:1, 4-16:1) + phosphatidylcholine (1-16:1, 2-18:1) <-> cardiolipin (1-16:0, 2-18:1, 3-18:1, 4-16:1) + 1-acylglycerophosphocholine (16:1) | mitochondrial membrane | - | - | -
MLCL (1-16:0, 2-18:1, 4-16:1):PC (1-18:0, 2-18:1) acyltransferase, mitochondrial membrane | monolysocardiolipin (1-16:0, 2-18:1, 4-16:1) + phosphatidylcholine (1-18:0, 2-18:1) <-> cardiolipin (1-16:0, 2-18:1, 3-18:1, 4-16:1) + 1-acylglycerophosphocholine (18:0) | mitochondrial membrane | - | - | -
MLCL (1-16:0, 2-18:1, 4-18:1):PC (1-18:0, 2-16:1) acyltransferase, mitochondrial membrane | monolysocardiolipin (1-16:0, 2-18:1, 4-18:1) + phosphatidylcholine (1-18:0, 2-16:1) <-> cardiolipin (1-16:0, 2-18:1, 3-16:1, 4-18:1) + 1-acylglycerophosphocholine (18:0) | mitochondrial membrane | - | - | -
CL (1-16:0, 2-18:1, 3-16:1, 4-18:1) phospholipase (1-position), mitochondrial membrane | H2O + cardiolipin (1-16:0, 2-18:1, 3-16:1, 4-18:1) -> H+ + palmitate + monolysocardiolipin (2-18:1, 3-16:1, 4-18:1) | mitochondrial membrane | - | - | -
MLCL (2-18:1, 3-16:1, 4-18:1):PC (1-16:1, 2-18:1) acyltransferase, mitochondrial membrane | monolysocardiolipin (2-18:1, 3-16:1, 4-18:1) + phosphatidylcholine (1-16:1, 2-18:1) <-> 1-acylglycerophosphocholine (16:1) + cardiolipin (1-18:1, 2-18:1, 3-16:1, 4-18:1) | mitochondrial membrane | - | - | -
MLCL (2-18:1, 3-16:0, 4-18:1):PC (1-16:1, 2-18:1) acyltransferase, mitochondrial membrane | monolysocardiolipin (2-18:1, 3-16:0, 4-18:1) + phosphatidylcholine (1-16:1, 2-18:1) <-> 1-acylglycerophosphocholine (16:1) + cardiolipin (1-18:1, 2-18:1, 3-16:0, 4-18:1) | mitochondrial membrane | - | - | -
MLCL (1-16:0, 2-16:1, 4-18:1):PC (1-16:1, 2-18:1) acyltransferase, mitochondrial membrane | monolysocardiolipin (1-16:0, 2-16:1, 4-18:1) + phosphatidylcholine (1-16:1, 2-18:1) <-> 1-acylglycerophosphocholine (16:1) + cardiolipin (1-16:0, 2-16:1, 3-18:1, 4-18:1) | mitochondrial membrane | - | - | -
MLCL (1-16:1, 2-16:1, 4-18:1):PC (1-16:1, 2-18:1) acyltransferase, mitochondrial membrane | monolysocardiolipin (1-16:1, 2-16:1, 4-18:1) + phosphatidylcholine (1-16:1, 2-18:1) <-> 1-acylglycerophosphocholine (16:1) + cardiolipin (1-16:1, 2-16:1, 3-18:1, 4-18:1) | mitochondrial membrane | - | - | -
MLCL (1-18:0, 2-16:1, 4-18:1):PC (1-16:1, 2-18:1) acyltransferase, mitochondrial membrane | monolysocardiolipin (1-18:0, 2-16:1, 4-18:1) + phosphatidylcholine (1-16:1, 2-18:1) <-> 1-acylglycerophosphocholine (16:1) + cardiolipin (1-18:0, 2-16:1, 3-18:1, 4-18:1) | mitochondrial membrane | - | - | -
MLCL (1-18:1, 2-16:1, 4-18:1):PC (1-16:1, 2-18:1) acyltransferase, mitochondrial membrane | monolysocardiolipin (1-18:1, 2-16:1, 4-18:1) + phosphatidylcholine (1-16:1, 2-18:1) <-> 1-acylglycerophosphocholine (16:1) + cardiolipin (1-18:1, 2-16:1, 3-18:1, 4-18:1) | mitochondrial membrane | - | - | -
MLCL (1-16:0, 2-18:1, 4-18:1):PC (1-16:1, 2-16:1) acyltransferase, mitochondrial membrane | monolysocardiolipin (1-16:0, 2-18:1, 4-18:1) + phosphatidylcholine (1-16:1, 2-16:1) <-> cardiolipin (1-16:0, 2-18:1, 3-16:1, 4-18:1) + 1-acylglycerophosphocholine (16:1) | mitochondrial membrane | - | - | -
MLCL (1-16:0, 2-18:1, 4-18:1):PC (1-16:0, 2-16:1) acyltransferase, mitochondrial membrane | monolysocardiolipin (1-16:0, 2-18:1, 4-18:1) + phosphatidylcholine (1-16:0, 2-16:1) <-> cardiolipin (1-16:0, 2-18:1, 3-16:1, 4-18:1) + 1-acylglycerophosphocholine (16:0) | mitochondrial membrane | - | - | -
MLCL (1-16:0, 2-18:1, 4-18:1):PC (1-18:1, 2-16:1) acyltransferase, mitochondrial membrane | monolysocardiolipin (1-16:0, 2-18:1, 4-18:1) + phosphatidylcholine (1-18:1, 2-16:1) <-> cardiolipin (1-16:0, 2-18:1, 3-16:1, 4-18:1) + 1-acylglycerophosphocholine (18:1) | mitochondrial membrane | - | - | -
MLCL (1-16:0, 2-18:1, 4-18:1):PC (1-18:1, 2-18:1) acyltransferase, mitochondrial membrane | monolysocardiolipin (1-16:0, 2-18:1, 4-18:1) + phosphatidylcholine (1-18:1, 2-18:1) <-> 1-acylglycerophosphocholine (18:1) + cardiolipin (1-16:0, 2-18:1, 3-18:1, 4-18:1) | mitochondrial membrane | - | - | -
MLCL (1-16:1, 2-18:1, 4-18:1):PC (1-18:1, 2-18:1) acyltransferase, mitochondrial membrane | monolysocardiolipin (1-16:1, 2-18:1, 4-18:1) + phosphatidylcholine (1-18:1, 2-18:1) <-> 1-acylglycerophosphocholine (18:1) + cardiolipin (1-16:1, 2-18:1, 3-18:1, 4-18:1) | mitochondrial membrane | - | - | -
lysoPC acyltransferase (1-18:1, 2-16:1), mitochondrial membrane | 1-acylglycerophosphocholine (18:1) + palmitoleoyl-CoA -> phosphatidylcholine (1-18:1, 2-16:1) + CoA | mitochondrial membrane | - | - | -
lysoPC acyltransferase (1-18:1, 2-18:1), mitochondrial membrane | 1-acylglycerophosphocholine (18:1) + oleoyl-CoA -> phosphatidylcholine (1-18:1, 2-18:1) + CoA | mitochondrial membrane | - | - | -
MLCL (1-16:1, 2-18:1, 4-18:1):PC (1-16:0, 2-18:1) acyltransferase, mitochondrial membrane | monolysocardiolipin (1-16:1, 2-18:1, 4-18:1) + phosphatidylcholine (1-16:0, 2-18:1) <-> 1-acylglycerophosphocholine (16:0) + cardiolipin (1-16:1, 2-18:1, 3-18:1, 4-18:1) | mitochondrial membrane | - | - | -
MLCL (1-16:0, 2-18:1, 4-18:1):PC (1-16:0, 2-18:1) acyltransferase, mitochondrial membrane | monolysocardiolipin (1-16:0, 2-18:1, 4-18:1) + phosphatidylcholine (1-16:0, 2-18:1) <-> 1-acylglycerophosphocholine (16:0) + cardiolipin (1-16:0, 2-18:1, 3-18:1, 4-18:1) | mitochondrial membrane | - | - | -
lysoPC acyltransferase (1-16:0, 2-16:1), mitochondrial membrane | 1-acylglycerophosphocholine (16:0) + palmitoleoyl-CoA -> phosphatidylcholine (1-16:0, 2-16:1) + CoA | mitochondrial membrane | - | - | -
lysoPC acyltransferase (1-16:0, 2-18:1), mitochondrial membrane | 1-acylglycerophosphocholine (16:0) + oleoyl-CoA -> phosphatidylcholine (1-16:0, 2-18:1) + CoA | mitochondrial membrane | - | - | -
MLCL (1-16:0, 2-18:1, 4-18:1):PC (1-16:1, 2-18:1) acyltransferase, mitochondrial membrane | monolysocardiolipin (1-16:0, 2-18:1, 4-18:1) + phosphatidylcholine (1-16:1, 2-18:1) <-> 1-acylglycerophosphocholine (16:1) + cardiolipin (1-16:0, 2-18:1, 3-18:1, 4-18:1) | mitochondrial membrane | - | - | -
MLCL (1-16:1, 2-18:1, 4-18:1):PC (1-16:1, 2-18:1) acyltransferase, mitochondrial membrane | monolysocardiolipin (1-16:1, 2-18:1, 4-18:1) + phosphatidylcholine (1-16:1, 2-18:1) <-> 1-acylglycerophosphocholine (16:1) + cardiolipin (1-16:1, 2-18:1, 3-18:1, 4-18:1) | mitochondrial membrane | - | - | -
lysoPC acyltransferase (1-16:1, 2-16:1), mitochondrial membrane | 1-acylglycerophosphocholine (16:1) + palmitoleoyl-CoA -> phosphatidylcholine (1-16:1, 2-16:1) + CoA | mitochondrial membrane | - | - | -
lysoPC acyltransferase (1-16:1, 2-18:1), mitochondrial membrane | 1-acylglycerophosphocholine (16:1) + oleoyl-CoA -> phosphatidylcholine (1-16:1, 2-18:1) + CoA | mitochondrial membrane | - | - | -
MLCL (1-16:1, 2-18:1, 4-18:1):PC (1-18:0, 2-18:1) acyltransferase, mitochondrial membrane | monolysocardiolipin (1-16:1, 2-18:1, 4-18:1) + phosphatidylcholine (1-18:0, 2-18:1) <-> 1-acylglycerophosphocholine (18:0) + cardiolipin (1-16:1, 2-18:1, 3-18:1, 4-18:1) | mitochondrial membrane | - | - | -
MLCL (1-16:0, 2-18:1, 4-18:1):PC (1-18:0, 2-18:1) acyltransferase, mitochondrial membrane | monolysocardiolipin (1-16:0, 2-18:1, 4-18:1) + phosphatidylcholine (1-18:0, 2-18:1) <-> 1-acylglycerophosphocholine (18:0) + cardiolipin (1-16:0, 2-18:1, 3-18:1, 4-18:1) | mitochondrial membrane | - | - | -
lysoPC acyltransferase (1-18:0, 2-16:1), mitochondrial membrane | 1-acylglycerophosphocholine (18:0) + palmitoleoyl-CoA -> phosphatidylcholine (1-18:0, 2-16:1) + CoA | mitochondrial membrane | - | - | -
lysoPC acyltransferase (1-18:0, 2-18:1), mitochondrial membrane | 1-acylglycerophosphocholine (18:0) + oleoyl-CoA -> phosphatidylcholine (1-18:0, 2-18:1) + CoA | mitochondrial membrane | - | - | -
CL (1-16:0, 2-16:1, 3-16:0, 4-16:1) phospholipase (3-position), mitochondrial membrane | H2O + cardiolipin (1-16:0, 2-16:1, 3-16:0, 4-16:1) -> H+ + palmitate + monolysocardiolipin (1-16:0, 2-16:1, 4-16:1) | mitochondrial membrane | - | - | -
CL synthase (1-16:1, 2-16:1, 3-16:0, 4-16:1), mitochondrial membrane | CDP-diacylglycerol (1-16:1, 2-16:1) + phosphatidylglycerol (1-16:0, 2-16:1) -> H+ + CMP + cardiolipin (1-16:1, 2-16:1, 3-16:0, 4-16:1) | mitochondrial membrane | - | - | -
CL synthase (1-18:0, 2-16:1, 3-16:0, 4-16:1), mitochondrial membrane | CDP-diacylglycerol (1-18:0, 2-16:1) + phosphatidylglycerol (1-16:0, 2-16:1) -> H+ + CMP + cardiolipin (1-18:0, 2-16:1, 3-16:0, 4-16:1) | mitochondrial membrane | - | - | -
CL (1-18:0, 2-16:1, 3-16:0, 4-16:1) phospholipase (1-position), mitochondrial membrane | H2O + cardiolipin (1-18:0, 2-16:1, 3-16:0, 4-16:1) -> H+ + monolysocardiolipin (2-16:1, 3-16:0, 4-16:1) + stearate | mitochondrial membrane | - | - | -
CL (1-18:0, 2-16:1, 3-16:0, 4-16:1) phospholipase (3-position), mitochondrial membrane | H2O + cardiolipin (1-18:0, 2-16:1, 3-16:0, 4-16:1) -> H+ + palmitate + monolysocardiolipin (1-18:0, 2-16:1, 4-16:1) | mitochondrial membrane | - | - | -
CL synthase (1-18:1, 2-16:1, 3-16:0, 4-16:1), mitochondrial membrane | CDP-diacylglycerol (1-18:1, 2-16:1) + phosphatidylglycerol (1-16:0, 2-16:1) -> H+ + CMP + cardiolipin (1-18:1, 2-16:1, 3-16:0, 4-16:1) | mitochondrial membrane | - | - | -
CL synthase (1-16:0, 2-18:1, 3-16:0, 4-16:1), mitochondrial membrane | CDP-diacylglycerol (1-16:0, 2-18:1) + phosphatidylglycerol (1-16:0, 2-16:1) -> H+ + CMP + cardiolipin (1-16:0, 2-18:1, 3-16:0, 4-16:1) | mitochondrial membrane | - | - | -
CL (1-16:0, 2-18:1, 3-16:0, 4-16:1) phospholipase (1-position), mitochondrial membrane | H2O + cardiolipin (1-16:0, 2-18:1, 3-16:0, 4-16:1) -> H+ + palmitate + monolysocardiolipin (2-18:1, 3-16:0, 4-16:1) | mitochondrial membrane | - | - | -
CL (1-16:0, 2-18:1, 3-16:0, 4-16:1) phospholipase (3-position), mitochondrial membrane | H2O + cardiolipin (1-16:0, 2-18:1, 3-16:0, 4-16:1) -> H+ + palmitate + monolysocardiolipin (1-16:0, 2-18:1, 4-16:1) | mitochondrial membrane | - | - | -
CL synthase (1-16:1, 2-18:1, 3-16:0, 4-16:1), mitochondrial membrane | CDP-diacylglycerol (1-16:1, 2-18:1) + phosphatidylglycerol (1-16:0, 2-16:1) -> H+ + CMP + cardiolipin (1-16:1, 2-18:1, 3-16:0, 4-16:1) | mitochondrial membrane | - | - | -
PG phospholipase C (1-16:0, 2-16:1), mitochondrial membrane | H2O + phosphatidylglycerol (1-16:0, 2-16:1) -> H+ + glycerol 3-phosphate + diglyceride (1-16:0, 2-16:1) | mitochondrial membrane | - | - | -
phosphatidylglycerolphosphate synthase (1-16:1, 2-16:1), mitochondrial membrane | CDP-diacylglycerol (1-16:1, 2-16:1) + glycerol 3-phosphate -> H+ + CMP + 3-(3-sn-phosphatidyl)-sn-glycerol 1-phosphate (1-16:1, 2-16:1) | mitochondrial membrane | - | - | -
PGP phosphatase (1-16:1, 2-16:1), mitochondrial membrane | 3-(3-sn-phosphatidyl)-sn-glycerol 1-phosphate (1-16:1, 2-16:1) + H2O -> phosphate + phosphatidylglycerol (1-16:1, 2-16:1) | mitochondrial membrane | - | - | -
CL synthase (1-16:0, 2-16:1, 3-16:1, 4-16:1), mitochondrial membrane | CDP-diacylglycerol (1-16:0, 2-16:1) + phosphatidylglycerol (1-16:1, 2-16:1) -> H+ + CMP + cardiolipin (1-16:0, 2-16:1, 3-16:1, 4-16:1) | mitochondrial membrane | - | - | -
CL synthase (1-16:1, 2-16:1, 3-16:1, 4-16:1), mitochondrial membrane | CDP-diacylglycerol (1-16:1, 2-16:1) + phosphatidylglycerol (1-16:1, 2-16:1) -> H+ + CMP + cardiolipin (1-16:1, 2-16:1, 3-16:1, 4-16:1) | mitochondrial membrane | - | - | -
CL synthase (1-18:0, 2-16:1, 3-16:1, 4-16:1), mitochondrial membrane | CDP-diacylglycerol (1-18:0, 2-16:1) + phosphatidylglycerol (1-16:1, 2-16:1) -> H+ + CMP + cardiolipin (1-18:0, 2-16:1, 3-16:1, 4-16:1) | mitochondrial membrane | - | - | -
CL synthase (1-18:1, 2-16:1, 3-16:1, 4-16:1), mitochondrial membrane | CDP-diacylglycerol (1-18:1, 2-16:1) + phosphatidylglycerol (1-16:1, 2-16:1) -> H+ + CMP + cardiolipin (1-18:1, 2-16:1, 3-16:1, 4-16:1) | mitochondrial membrane | - | - | -
CL synthase (1-16:0, 2-18:1, 3-16:1, 4-16:1), mitochondrial membrane | CDP-diacylglycerol (1-16:0, 2-18:1) + phosphatidylglycerol (1-16:1, 2-16:1) -> H+ + CMP + cardiolipin (1-16:0, 2-18:1, 3-16:1, 4-16:1) | mitochondrial membrane | - | - | -
CL synthase (1-16:1, 2-18:1, 3-16:1, 4-16:1), mitochondrial membrane | CDP-diacylglycerol (1-16:1, 2-18:1) + phosphatidylglycerol (1-16:1, 2-16:1) -> H+ + CMP + cardiolipin (1-16:1, 2-18:1, 3-16:1, 4-16:1) | mitochondrial membrane | - | - | -
PG phospholipase C (1-16:1, 2-16:1), mitochondrial membrane | H2O + phosphatidylglycerol (1-16:1, 2-16:1) -> H+ + glycerol 3-phosphate + diglyceride (1-16:1, 2-16:1) | mitochondrial membrane | - | - | -
phosphatidylglycerolphosphate synthase (1-18:0, 2-16:1), mitochondrial membrane | CDP-diacylglycerol (1-18:0, 2-16:1) + glycerol 3-phosphate -> H+ + CMP + 3-(3-sn-phosphatidyl)-sn-glycerol 1-phosphate (1-18:0, 2-16:1) | mitochondrial membrane | - | - | -
PGP phosphatase (1-18:0, 2-16:1), mitochondrial membrane | 3-(3-sn-phosphatidyl)-sn-glycerol 1-phosphate (1-18:0, 2-16:1) + H2O -> phosphate + phosphatidylglycerol (1-18:0, 2-16:1) | mitochondrial membrane | - | - | -
CL synthase (1-16:0, 2-16:1, 3-18:0, 4-16:1), mitochondrial membrane | CDP-diacylglycerol (1-16:0, 2-16:1) + phosphatidylglycerol (1-18:0, 2-16:1) -> H+ + CMP + cardiolipin (1-16:0, 2-16:1, 3-18:0, 4-16:1) | mitochondrial membrane | - | - | -
CL (1-16:0, 2-16:1, 3-18:0, 4-16:1) phospholipase (1-position), mitochondrial membrane | H2O + cardiolipin (1-16:0, 2-16:1, 3-18:0, 4-16:1) -> H+ + palmitate + monolysocardiolipin (2-16:1, 3-18:0, 4-16:1) | mitochondrial membrane | - | - | -
CL (1-16:0, 2-16:1, 3-18:0, 4-16:1) phospholipase (3-position), mitochondrial membrane | H2O + cardiolipin (1-16:0, 2-16:1, 3-18:0, 4-16:1) -> H+ + stearate + monolysocardiolipin (1-16:0, 2-16:1, 4-16:1) | mitochondrial membrane | - | - | -
CL synthase (1-16:1, 2-16:1, 3-18:0, 4-16:1), mitochondrial membrane | CDP-diacylglycerol (1-16:1, 2-16:1) + phosphatidylglycerol (1-18:0, 2-16:1) -> H+ + CMP + cardiolipin (1-16:1, 2-16:1, 3-18:0, 4-16:1) | mitochondrial membrane | - | - | -
CL synthase (1-18:0, 2-16:1, 3-18:0, 4-16:1), mitochondrial membrane | CDP-diacylglycerol (1-18:0, 2-16:1) + phosphatidylglycerol (1-18:0, 2-16:1) -> H+ + CMP + cardiolipin (1-18:0, 2-16:1, 3-18:0, 4-16:1) | mitochondrial membrane | - | - | -
CL (1-18:0, 2-16:1, 3-18:0, 4-16:1) phospholipase (1-position), mitochondrial membrane | H2O + cardiolipin (1-18:0, 2-16:1, 3-18:0, 4-16:1) -> H+ + monolysocardiolipin (2-16:1, 3-18:0, 4-16:1) + stearate | mitochondrial membrane | - | - | -
CL (1-18:0, 2-16:1, 3-18:0, 4-16:1) phospholipase (3-position), mitochondrial membrane | H2O + cardiolipin (1-18:0, 2-16:1, 3-18:0, 4-16:1) -> H+ + stearate + monolysocardiolipin (1-18:0, 2-16:1, 4-16:1) | mitochondrial membrane | - | - | -
CL synthase (1-18:1, 2-16:1, 3-18:0, 4-16:1), mitochondrial membrane | CDP-diacylglycerol (1-18:1, 2-16:1) + phosphatidylglycerol (1-18:0, 2-16:1) -> H+ + CMP + cardiolipin (1-18:1, 2-16:1, 3-18:0, 4-16:1) | mitochondrial membrane | - | - | -
CL synthase (1-16:0, 2-18:1, 3-18:0, 4-16:1), mitochondrial membrane | CDP-diacylglycerol (1-16:0, 2-18:1) + phosphatidylglycerol (1-18:0, 2-16:1) -> H+ + CMP + cardiolipin (1-16:0, 2-18:1, 3-18:0, 4-16:1) | mitochondrial membrane | - | - | -
CL (1-16:0, 2-18:1, 3-18:0, 4-16:1) phospholipase (1-position), mitochondrial membrane | H2O + cardiolipin (1-16:0, 2-18:1, 3-18:0, 4-16:1) -> H+ + palmitate + monolysocardiolipin (2-18:1, 3-18:0, 4-16:1) | mitochondrial membrane | - | - | -
CL (1-16:0, 2-18:1, 3-18:0, 4-16:1) phospholipase (3-position), mitochondrial membrane | H2O + cardiolipin (1-16:0, 2-18:1, 3-18:0, 4-16:1) -> H+ + stearate + monolysocardiolipin (1-16:0, 2-18:1, 4-16:1) | mitochondrial membrane | - | - | -
CL synthase (1-16:1, 2-18:1, 3-18:0, 4-16:1), mitochondrial membrane | CDP-diacylglycerol (1-16:1, 2-18:1) + phosphatidylglycerol (1-18:0, 2-16:1) -> H+ + CMP + cardiolipin (1-16:1, 2-18:1, 3-18:0, 4-16:1) | mitochondrial membrane | - | - | -
PG phospholipase C (1-18:0, 2-16:1), mitochondrial membrane | H2O + phosphatidylglycerol (1-18:0, 2-16:1) -> H+ + glycerol 3-phosphate + diglyceride (1-18:0, 2-16:1) | mitochondrial membrane | - | - | -
phosphatidylglycerolphosphate synthase (1-18:1, 2-16:1), mitochondrial membrane | CDP-diacylglycerol (1-18:1, 2-16:1) + glycerol 3-phosphate -> H+ + CMP + 3-(3-sn-phosphatidyl)-sn-glycerol 1-phosphate (1-18:1, 2-16:1) | mitochondrial membrane | - | - | -
PGP phosphatase (1-18:1, 2-16:1), mitochondrial membrane | 3-(3-sn-phosphatidyl)-sn-glycerol 1-phosphate (1-18:1, 2-16:1) + H2O -> phosphate + phosphatidylglycerol (1-18:1, 2-16:1) | mitochondrial membrane | - | - | -
CL synthase (1-16:0, 2-16:1, 3-18:1, 4-16:1), mitochondrial membrane | CDP-diacylglycerol (1-16:0, 2-16:1) + phosphatidylglycerol (1-18:1, 2-16:1) -> H+ + CMP + cardiolipin (1-16:0, 2-16:1, 3-18:1, 4-16:1) | mitochondrial membrane | - | - | -
CL synthase (1-16:1, 2-16:1, 3-18:1, 4-16:1), mitochondrial membrane | CDP-diacylglycerol (1-16:1, 2-16:1) + phosphatidylglycerol (1-18:1, 2-16:1) -> H+ + CMP + cardiolipin (1-16:1, 2-16:1, 3-18:1, 4-16:1) | mitochondrial membrane | - | - | -
CL synthase (1-18:0, 2-16:1, 3-18:1, 4-16:1), mitochondrial membrane | CDP-diacylglycerol (1-18:0, 2-16:1) + phosphatidylglycerol (1-18:1, 2-16:1) -> H+ + CMP + cardiolipin (1-18:0, 2-16:1, 3-18:1, 4-16:1) | mitochondrial membrane | - | - | -
CL synthase (1-18:1, 2-16:1, 3-18:1, 4-16:1), mitochondrial membrane | CDP-diacylglycerol (1-18:1, 2-16:1) + phosphatidylglycerol (1-18:1, 2-16:1) -> H+ + CMP + cardiolipin (1-18:1, 2-16:1, 3-18:1, 4-16:1) | mitochondrial membrane | - | - | -
CL synthase (1-16:0, 2-18:1, 3-18:1, 4-16:1), mitochondrial membrane | CDP-diacylglycerol (1-16:0, 2-18:1) + phosphatidylglycerol (1-18:1, 2-16:1) -> H+ + CMP + cardiolipin (1-16:0, 2-18:1, 3-18:1, 4-16:1) | mitochondrial membrane | - | - | -
CL synthase (1-16:1, 2-18:1, 3-18:1, 4-16:1), mitochondrial membrane | CDP-diacylglycerol (1-16:1, 2-18:1) + phosphatidylglycerol (1-18:1, 2-16:1) -> H+ + CMP + cardiolipin (1-16:1, 2-18:1, 3-18:1, 4-16:1) | mitochondrial membrane | - | - | -
PG phospholipase C (1-18:1, 2-16:1), mitochondrial membrane | H2O + phosphatidylglycerol (1-18:1, 2-16:1) -> H+ + glycerol 3-phosphate + diglyceride (1-18:1, 2-16:1) | mitochondrial membrane | - | - | -
phosphatidylglycerolphosphate synthase (1-16:0, 2-18:1), mitochondrial membrane | CDP-diacylglycerol (1-16:0, 2-18:1) + glycerol 3-phosphate -> H+ + CMP + 3-(3-sn-phosphatidyl)-sn-glycerol 1-phosphate (1-16:0, 2-18:1) | mitochondrial membrane | - | - | -
PGP phosphatase (1-16:0, 2-18:1), mitochondrial membrane | 3-(3-sn-phosphatidyl)-sn-glycerol 1-phosphate (1-16:0, 2-18:1) + H2O -> phosphate + phosphatidylglycerol (1-16:0, 2-18:1) | mitochondrial membrane | - | - | -
CL synthase (1-16:0, 2-16:1, 3-16:0, 4-18:1), mitochondrial membrane | CDP-diacylglycerol (1-16:0, 2-16:1) + phosphatidylglycerol (1-16:0, 2-18:1) -> H+ + CMP + cardiolipin (1-16:0, 2-16:1, 3-16:0, 4-18:1) | mitochondrial membrane | - | - | -
CL (1-16:0, 2-16:1, 3-16:0, 4-18:1) phospholipase (1-position), mitochondrial membrane | H2O + cardiolipin (1-16:0, 2-16:1, 3-16:0, 4-18:1) -> H+ + palmitate + monolysocardiolipin (2-16:1, 3-16:0, 4-18:1) | mitochondrial membrane | - | - | -
CL (1-16:0, 2-16:1, 3-16:0, 4-18:1) phospholipase (3-position), mitochondrial membrane | H2O + cardiolipin (1-16:0, 2-16:1, 3-16:0, 4-18:1) -> H+ + palmitate + monolysocardiolipin (1-16:0, 2-16:1, 4-18:1) | mitochondrial membrane | - | - | -
CL synthase (1-16:1, 2-16:1, 3-16:0, 4-18:1), mitochondrial membrane | CDP-diacylglycerol (1-16:1, 2-16:1) + phosphatidylglycerol (1-16:0, 2-18:1) -> H+ + CMP + cardiolipin (1-16:1, 2-16:1, 3-16:0, 4-18:1) | mitochondrial membrane | - | - | -
CL synthase (1-18:0, 2-16:1, 3-16:0, 4-18:1), mitochondrial membrane | CDP-diacylglycerol (1-18:0, 2-16:1) + phosphatidylglycerol (1-16:0, 2-18:1) -> H+ + CMP + cardiolipin (1-18:0, 2-16:1, 3-16:0, 4-18:1) | mitochondrial membrane | - | - | -
CL (1-18:0, 2-16:1, 3-16:0, 4-18:1) phospholipase (1-position), mitochondrial membrane | H2O + cardiolipin (1-18:0, 2-16:1, 3-16:0, 4-18:1) -> H+ + monolysocardiolipin (2-16:1, 3-16:0, 4-18:1) + stearate | mitochondrial membrane | - | - | -
CL (1-18:0, 2-16:1, 3-16:0, 4-18:1) phospholipase (3-position), mitochondrial membrane | H2O + cardiolipin (1-18:0, 2-16:1, 3-16:0, 4-18:1) -> H+ + palmitate + monolysocardiolipin (1-18:0, 2-16:1, 4-18:1) | mitochondrial membrane | - | - | -
CL synthase (1-18:1, 2-16:1, 3-16:0, 4-18:1), mitochondrial membrane | CDP-diacylglycerol (1-18:1, 2-16:1) + phosphatidylglycerol (1-16:0, 2-18:1) -> H+ + CMP + cardiolipin (1-18:1, 2-16:1, 3-16:0, 4-18:1) | mitochondrial membrane | - | - | -
CL synthase (1-16:0, 2-18:1, 3-16:0, 4-18:1), mitochondrial membrane | CDP-diacylglycerol (1-16:0, 2-18:1) + phosphatidylglycerol (1-16:0, 2-18:1) -> H+ + CMP + cardiolipin (1-16:0, 2-18:1, 3-16:0, 4-18:1) | mitochondrial membrane | - | - | -
CL (1-16:0, 2-18:1, 3-16:0, 4-18:1) phospholipase (1-position), mitochondrial membrane | H2O + cardiolipin (1-16:0, 2-18:1, 3-16:0, 4-18:1) -> H+ + palmitate + monolysocardiolipin (2-18:1, 3-16:0, 4-18:1) | mitochondrial membrane | - | - | -
CL (1-16:0, 2-18:1, 3-16:0, 4-18:1) phospholipase (3-position), mitochondrial membrane | H2O + cardiolipin (1-16:0, 2-18:1, 3-16:0, 4-18:1) -> H+ + palmitate + monolysocardiolipin (1-16:0, 2-18:1, 4-18:1) | mitochondrial membrane | - | - | -
CL synthase (1-16:1, 2-18:1, 3-16:0, 4-18:1), mitochondrial membrane | CDP-diacylglycerol (1-16:1, 2-18:1) + phosphatidylglycerol (1-16:0, 2-18:1) -> H+ + CMP + cardiolipin (1-16:1, 2-18:1, 3-16:0, 4-18:1) | mitochondrial membrane | - | - | -
PG phospholipase C (1-16:0, 2-18:1), mitochondrial membrane | H2O + phosphatidylglycerol (1-16:0, 2-18:1) -> H+ + glycerol 3-phosphate + diglyceride (1-16:0, 2-18:1) | mitochondrial membrane | - | - | -
phosphatidylglycerolphosphate synthase (1-16:1, 2-18:1), mitochondrial membrane | CDP-diacylglycerol (1-16:1, 2-18:1) + glycerol 3-phosphate -> H+ + CMP + 3-(3-sn-phosphatidyl)-sn-glycerol 1-phosphate (1-16:1, 2-18:1) | mitochondrial membrane | - | - | -
PGP phosphatase (1-16:1, 2-18:1), mitochondrial membrane | 3-(3-sn-phosphatidyl)-sn-glycerol 1-phosphate (1-16:1, 2-18:1) + H2O -> phosphate + phosphatidylglycerol (1-16:1, 2-18:1) | mitochondrial membrane | - | - | -
CL synthase (1-16:0, 2-16:1, 3-16:1, 4-18:1), mitochondrial membrane | CDP-diacylglycerol (1-16:0, 2-16:1) + phosphatidylglycerol (1-16:1, 2-18:1) -> H+ + CMP + cardiolipin (1-16:0, 2-16:1, 3-16:1, 4-18:1) | mitochondrial membrane | - | - | -
CL synthase (1-16:1, 2-16:1, 3-16:1, 4-18:1), mitochondrial membrane | CDP-diacylglycerol (1-16:1, 2-16:1) + phosphatidylglycerol (1-16:1, 2-18:1) -> H+ + CMP + cardiolipin (1-16:1, 2-16:1, 3-16:1, 4-18:1) | mitochondrial membrane | - | - | -
CL synthase (1-18:0, 2-16:1, 3-16:1, 4-18:1), mitochondrial membrane | CDP-diacylglycerol (1-18:0, 2-16:1) + phosphatidylglycerol (1-16:1, 2-18:1) -> H+ + CMP + cardiolipin (1-18:0, 2-16:1, 3-16:1, 4-18:1) | mitochondrial membrane | - | - | -
CL synthase (1-18:1, 2-16:1, 3-16:1, 4-18:1), mitochondrial membrane | CDP-diacylglycerol (1-18:1, 2-16:1) + phosphatidylglycerol (1-16:1, 2-18:1) -> H+ + CMP + cardiolipin (1-18:1, 2-16:1, 3-16:1, 4-18:1) | mitochondrial membrane | - | - | -
CL synthase (1-16:0, 2-18:1, 3-16:1, 4-18:1), mitochondrial membrane | CDP-diacylglycerol (1-16:0, 2-18:1) + phosphatidylglycerol (1-16:1, 2-18:1) -> H+ + CMP + cardiolipin (1-16:0, 2-18:1, 3-16:1, 4-18:1) | mitochondrial membrane | - | - | -
CL synthase (1-16:1, 2-18:1, 3-16:1, 4-18:1), mitochondrial membrane | CDP-diacylglycerol (1-16:1, 2-18:1) + phosphatidylglycerol (1-16:1, 2-18:1) -> H+ + CMP + cardiolipin (1-16:1, 2-18:1, 3-16:1, 4-18:1) | mitochondrial membrane | - | - | -
PG phospholipase C (1-16:1, 2-18:1), mitochondrial membrane | H2O + phosphatidylglycerol (1-16:1, 2-18:1) -> H+ + glycerol 3-phosphate + diglyceride (1-16:1, 2-18:1) | mitochondrial membrane | - | - | -
CDP-diacylglycerol synthase (1-16:1, 2-16:1), mitochondrial membrane | CTP + H+ + phosphatidate (1-16:1, 2-16:1) <-> diphosphate + CDP-diacylglycerol (1-16:1, 2-16:1) | mitochondrial membrane | - | - | -
CDP-diacylglycerol synthase (1-18:0, 2-16:1), mitochondrial membrane | CTP + H+ + phosphatidate (1-18:0, 2-16:1) <-> diphosphate + CDP-diacylglycerol (1-18:0, 2-16:1) | mitochondrial membrane | - | - | -
CDP-diacylglycerol synthase (1-18:1, 2-16:1), mitochondrial membrane | CTP + H+ + phosphatidate (1-18:1, 2-16:1) <-> diphosphate + CDP-diacylglycerol (1-18:1, 2-16:1) | mitochondrial membrane | - | - | -
CDP-diacylglycerol synthase (1-16:0, 2-18:1), mitochondrial membrane | CTP + H+ + phosphatidate (1-16:0, 2-18:1) <-> diphosphate + CDP-diacylglycerol (1-16:0, 2-18:1) | mitochondrial membrane | - | - | -
CDP-diacylglycerol synthase (1-16:1, 2-18:1), mitochondrial membrane | CTP + H+ + phosphatidate (1-16:1, 2-18:1) <-> diphosphate + CDP-diacylglycerol (1-16:1, 2-18:1) | mitochondrial membrane | - | - | -
PS decarboxylase (1-16:0, 2-16:1), mitochondrial membrane | H+ + phosphatidyl-L-serine (1-16:0, 2-16:1) -> CO2 + phosphatidylethanolamine (1-16:0, 2-16:1) | mitochondrial membrane | - | - | -
PS decarboxylase (1-16:1, 2-16:1), mitochondrial membrane | H+ + phosphatidyl-L-serine (1-16:1, 2-16:1) -> CO2 + phosphatidylethanolamine (1-16:1, 2-16:1) | mitochondrial membrane | - | - | -
PS decarboxylase (1-18:0, 2-16:1), mitochondrial membrane | H+ + phosphatidyl-L-serine (1-18:0, 2-16:1) -> CO2 + phosphatidylethanolamine (1-18:0, 2-16:1) | mitochondrial membrane | - | - | -
PS decarboxylase (1-18:1, 2-16:1), mitochondrial membrane | H+ + phosphatidyl-L-serine (1-18:1, 2-16:1) -> CO2 + phosphatidylethanolamine (1-18:1, 2-16:1) | mitochondrial membrane | - | - | -
PS decarboxylase (1-16:0, 2-18:1), mitochondrial membrane | H+ + phosphatidyl-L-serine (1-16:0, 2-18:1) -> CO2 + phosphatidylethanolamine (1-16:0, 2-18:1) | mitochondrial membrane | - | - | -
PS decarboxylase (1-16:1, 2-18:1), mitochondrial membrane | H+ + phosphatidyl-L-serine (1-16:1, 2-18:1) -> CO2 + phosphatidylethanolamine (1-16:1, 2-18:1) | mitochondrial membrane | - | - | -
PS decarboxylase (1-18:0, 2-18:1), mitochondrial membrane | H+ + phosphatidyl-L-serine (1-18:0, 2-18:1) -> CO2 + phosphatidylethanolamine (1-18:0, 2-18:1) | mitochondrial membrane | - | - | -
PS decarboxylase (1-18:1, 2-18:1), mitochondrial membrane | H+ + phosphatidyl-L-serine (1-18:1, 2-18:1) -> CO2 + phosphatidylethanolamine (1-18:1, 2-18:1) | mitochondrial membrane | - | - | -
PS decarboxylase (1-16:0, 2-16:1), vacuolar membrane | phosphatidyl-L-serine (1-16:0, 2-16:1) + H+ -> CO2 + phosphatidylethanolamine (1-16:0, 2-16:1) | vm | - | - | -
PS decarboxylase (1-16:1, 2-16:1), vacuolar membrane | H+ + phosphatidyl-L-serine (1-16:1, 2-16:1) -> CO2 + phosphatidylethanolamine (1-16:1, 2-16:1) | vm | - | - | -
PS decarboxylase (1-18:0, 2-16:1), vacuolar membrane | H+ + phosphatidyl-L-serine (1-18:0, 2-16:1) -> CO2 + phosphatidylethanolamine (1-18:0, 2-16:1) | vm | - | - | -
PS decarboxylase (1-18:1, 2-16:1), vacuolar membrane | H+ + phosphatidyl-L-serine (1-18:1, 2-16:1) -> CO2 + phosphatidylethanolamine (1-18:1, 2-16:1) | vm | - | - | -
PS decarboxylase (1-16:0, 2-18:1), vacuolar membrane | H+ + phosphatidyl-L-serine (1-16:0, 2-18:1) -> CO2 + phosphatidylethanolamine (1-16:0, 2-18:1) | vm | - | - | -
PS decarboxylase (1-16:1, 2-18:1), vacuolar membrane | H+ + phosphatidyl-L-serine (1-16:1, 2-18:1) -> CO2 + phosphatidylethanolamine (1-16:1, 2-18:1) | vm | - | - | -
PS decarboxylase (1-18:0, 2-18:1), vacuolar membrane | H+ + phosphatidyl-L-serine (1-18:0, 2-18:1) -> CO2 + phosphatidylethanolamine (1-18:0, 2-18:1) | vm | - | - | -
PS decarboxylase (1-18:1, 2-18:1), vacuolar membrane | H+ + phosphatidyl-L-serine (1-18:1, 2-18:1) -> CO2 + phosphatidylethanolamine (1-18:1, 2-18:1) | vm | - | - | -
phosphatidylinositol 4-kinase (1-16:0, 2-16:1), vacuolar membrane | 1-phosphatidyl-1D-myo-inositol (1-16:0, 2-16:1) + ATP -> H+ + ADP + 1-phosphatidyl-1D-myo-inositol 4-phosphate (1-16:0, 2-16:1) | vm | - | - | -
phosphatidylinositol 4-kinase (1-16:1, 2-16:1), vacuolar membrane | ATP + 1-phosphatidyl-1D-myo-inositol (1-16:1, 2-16:1) -> H+ + ADP + 1-phosphatidyl-1D-myo-inositol 4-phosphate (1-16:1, 2-16:1) | vm | - | - | -
phosphatidylinositol 4-kinase (1-18:0, 2-16:1), vacuolar membrane | ATP + 1-phosphatidyl-1D-myo-inositol (1-18:0, 2-16:1) -> H+ + ADP + 1-phosphatidyl-1D-myo-inositol 4-phosphate (1-18:0, 2-16:1) | vm | - | - | -
phosphatidylinositol 4-kinase (1-18:1, 2-16:1), vacuolar membrane | ATP + 1-phosphatidyl-1D-myo-inositol (1-18:1, 2-16:1) -> H+ + ADP + 1-phosphatidyl-1D-myo-inositol 4-phosphate (1-18:1, 2-16:1) | vm | - | - | -
phosphatidylinositol 4-kinase (1-16:0, 2-18:1), vacuolar membrane | ATP + 1-phosphatidyl-1D-myo-inositol (1-16:0, 2-18:1) -> H+ + ADP + 1-phosphatidyl-1D-myo-inositol 4-phosphate (1-16:0, 2-18:1) | vm | - | - | -
phosphatidylinositol 4-kinase (1-16:1, 2-18:1), vacuolar membrane | ATP + 1-phosphatidyl-1D-myo-inositol (1-16:1, 2-18:1) -> H+ + ADP + 1-phosphatidyl-1D-myo-inositol 4-phosphate (1-16:1, 2-18:1) | vm | - | - | -
phosphatidylinositol 4-kinase (1-18:0, 2-18:1), vacuolar membrane | ATP + 1-phosphatidyl-1D-myo-inositol (1-18:0, 2-18:1) -> H+ + ADP + 1-phosphatidyl-1D-myo-inositol 4-phosphate (1-18:0, 2-18:1) | vm | - | - | -
phosphatidylinositol 4-kinase (1-18:1, 2-18:1), vacuolar membrane | ATP + 1-phosphatidyl-1D-myo-inositol (1-18:1, 2-18:1) -> H+ + ADP + 1-phosphatidyl-1D-myo-inositol 4-phosphate (1-18:1, 2-18:1) | vm | - | - | -
phosphatidylinositol 4-kinase (1-16:0, 2-16:1), nucleus | ATP + 1-phosphatidyl-1D-myo-inositol (1-16:0, 2-16:1) -> ADP + H+ + 1-phosphatidyl-1D-myo-inositol 4-phosphate (1-16:0, 2-16:1) | nucleus | - | - | -
PI 4-P 5-kinase (1-16:0, 2-16:1), nucleus | ATP + 1-phosphatidyl-1D-myo-inositol 4-phosphate (1-16:0, 2-16:1) -> ADP + H+ + 1-phosphatidyl-1D-myo-inositol 4,5-bisphosphate (1-16:0, 2-16:1) | nucleus | - | - | -
PI 4,5-P2 phospholipase C (1-16:0, 2-16:1), nucleus | H2O + 1-phosphatidyl-1D-myo-inositol 4,5-bisphosphate (1-16:0, 2-16:1) -> 1D-myo-inositol 1,4,5-trisphosphate + H+ + diglyceride (1-16:0, 2-16:1) | nucleus | - | - | -
inositol-1,4,5-triphosphate 6-kinase, nucleus | 1D-myo-inositol 1,4,5-trisphosphate + ATP + H+ -> 1D-myo-inositol 1,4,5,6-tetrakisphosphate + ADP | nucleus | - | - | -
inositol-1,4,5,6- tetrakisphosphate 3-kinase, nucleus | 1D-myo-inositol 1,4,5,6-tetrakisphosphate + ATP + H+ -> ADP + myo-inositol 1,3,4,5,6-pentakisphosphate | nucleus | - | - | -
inositol-1,3,4,5,6-pentakisphosphate 2-kinase | ATP + H+ + myo-inositol 1,3,4,5,6-pentakisphosphate -> ADP + myo-inositol hexakisphosphate | nucleus | - | - | -
inositol-1,4,5-trisphosphate 3-kinase, nucleus | 1D-myo-inositol 1,4,5-trisphosphate + ATP + H+ -> 1D-myo-inositol 1,3,4,5-tetrakisphosphate + ADP | nucleus | - | - | -
inositol-1,3,4,5-triphosphate 6-kinase, nucleus | 1D-myo-inositol 1,3,4,5-tetrakisphosphate + ATP + H+ -> ADP + myo-inositol 1,3,4,5,6-pentakisphosphate | nucleus | - | - | -
phosphatidylinositol 4-kinase (1-16:1, 2-16:1), nucleus | ATP + 1-phosphatidyl-1D-myo-inositol (1-16:1, 2-16:1) -> ADP + H+ + 1-phosphatidyl-1D-myo-inositol 4-phosphate (1-16:1, 2-16:1) | nucleus | - | - | -
PI 4-P 5-kinase (1-16:1, 2-16:1), nucleus | ATP + 1-phosphatidyl-1D-myo-inositol 4-phosphate (1-16:1, 2-16:1) -> ADP + H+ + 1-phosphatidyl-1D-myo-inositol 4,5-bisphosphate (1-16:1, 2-16:1) | nucleus | - | - | -